A KEGG organism pathway
Organism: Anabaena sp. 90 (Prokaryotes > Bacteria > Cyanobacteriota > Anabaena)
Genes are placed on KEGG's reference pathway by orthology. The organism may not use every step.
Only part of this genome's gene assignments is listed here.

Reactions
  Phenol => 4-Hydroxybenzoate. 4-Hydroxybenzoate <=> Phenol + CO2 (R01238, EC 4.1.1.61). Catalysed by flavin prenyltransferase: ANA_C20145.
  Benzamide => Benzoate. Benzamide + H2O <=> Benzoate + Ammonia (R05590, EC 3.5.1.4). Catalysed by amidase: ANA_C11049.

This pathway is Aminobenzoate degradation - Anabaena sp. 90.
KEGG pathway anb00627
Class: Metabolism > Xenobiotics biodegradation and metabolism
